AGORA2 Lactobacillus plantarum subsp plantarum P 8: genome-scale metabolic model of Lactobacillus plantarum subsp plantarum P 8 (version 2.01)
AGORA2 reconstructs the metabolism of human-associated microbes: drafts from KBase/ModelSEED refined with the DEMETER pipeline (Heinken et al. 2023, PMID 36658342).

The model has 1537 reactions, 1479 metabolites and 1243 genes. Metabolites by compartment: cytoplasm 1309, extracellular 170.
Reactions are grouped by the subsystem they have in other AGORA2 strains.

Subsystems (reactions, genes):
- Exchange/demand reaction: 186, 121
- Transport, extracellular: 178, 194
- Glycerophospholipid metabolism: 136, 64
- Fatty acid synthesis: 91, 6
- Nucleotide interconversion: 69, 51
- Cell wall biosynthesis: 69, 53
- Xenobiotics metabolism: 40, 36
- Glycolysis/gluconeogenesis: 34, 84
- Folate metabolism: 27, 31
- Methionine and cysteine metabolism: 26, 47
- Pentose phosphate pathway: 25, 39
- Arginine and proline metabolism: 23, 32
- Pyruvate metabolism: 22, 67
- Pyrimidine synthesis: 22, 20
- Ubiquinone and other terpenoid-quinone biosynthesis: 21, 4
- Fructose and mannose metabolism: 21, 37
- Starch and sucrose metabolism: 19, 27
- Peptide metabolism: 18, 3
- Flavonoid, isoflavonoid, and polyphenol metabolism: 17, 22
- Glycine, serine, alanine, and threonine metabolism: 17, 28
- Tryptophan metabolism: 15, 16
- Aminosugar metabolism: 15, 24
- Histidine metabolism: 15, 17
- Miscellaneous: 14, 34
- Respiration: 14, 25
- Pentose and glucuronate interconversions: 13, 18
- Vitamin B2 metabolism: 13, 20
- Phenylalanine metabolism: 13, 23
- NAD metabolism: 13, 15
- Vitamin B12 metabolism: 12, 3
- Terpenoid backbone biosynthesis: 12, 12
- Lysine metabolism: 11, 15
- Tyrosine metabolism: 11, 41
- Purine catabolism: 11, 13
- Valine, leucine, and isoleucine metabolism: 11, 7
- Purine synthesis: 11, 14
- Thiamine metabolism: 11, 16
- CoA synthesis: 10, 12
- Pyrimidine catabolism: 10, 10
- Propanoate metabolism: 10, 30
- Vitamin B6 metabolism: 10, 15
- Alanine and aspartate metabolism: 10, 16
- Galactose metabolism: 10, 24
- Plant polysaccharide degradation: 9, 11
- Urea cycle: 9, 13
- Glyoxylate and dicarboxylate metabolism: 9, 12
- Sphingolipid metabolism: 8, 11
- Bile acid metabolism: 8, 4
- Beta-alanine metabolism: 7, 13
- Citric acid cycle: 7, 17
- Squalene and cholesterol synthesis: 7, 16
- Sulfur metabolism: 6, 10
- Glutamate metabolism: 6, 9
- Glutathione metabolism: 6, 13
- Heme synthesis: 6, 1
- Aminobenzoate degradation: 5, 5
- Benzoate degradation: 4, 5
- Butanoate metabolism: 4, 6
- Zeatin biosynthesis: 4, 4
- Nucleotide salvage pathway: 4, 10
- Biotin metabolism: 4, 9
- Drug metabolism: 4, 3
- Nucleotide sugar metabolism: 4, 8
- Cholesterol metabolism: 4, 7
- O-glycan degradation: 4, 1
- Vitamin A metabolism: 4, 13
- Selenoamino acid metabolism: 4, 6
- Inositol phosphate metabolism: 4, 2
- Fatty acid oxidation: 3, 6
- N-glycan degradation: 3, 7
- Toluene degradation: 3, 2
- Vitamin C metabolism: 3, 2
- Others: 3, 7
- Chlorocyclohexane and chlorobenzene degradation: 2, 1
- Xylene degradation: 2, 2
- Cyanoamino acid metabolism: 2, 3
- Atrazine degradation: 2, 3
- Methane metabolism: 2, 1
- tRNA Charging: 2, 1
- Geraniol degradation: 2, 4
- Bile acid synthesis: 2, 13
- Histone phosphorylation: 2, 8
- Limonene and pinene degradation: 2, 2
- Unassigned: 2, 7
- ROS detoxification: 2, 5
- Phosphonate and phosphinate metabolism: 1, 1
- Caffeine metabolism: 1, 1
- Caprolactam degradation: 1, 1
- Heparan sulfate degradation: 1, 2
- Tetrahydrobiopterin metabolism: 1, 1
- Glycosphingolipid metabolism: 1, 6
- Arachidonic acid metabolism: 1, 2
- Biosynthesis of siderophore group nonribosomal peptides: 1, 2
- Lipopolysaccharide biosynthesis: 1, 2
- Ascorbate and aldarate metabolism: 1, 1
- C5-branched dibasic acid metabolism: 1, 2
- Primary amine metabolism: 1, 1
- Chloroalkane and chloroalkene degradation: 1, 1
- Aminophosphonate metabolism: 1, 2
- Oxidative phosphorylation: 1, 2
- Lipoate metabolism: 1, 2
- Carbon fixation in photosynthetic organisms: 1, 2
- Isoquinoline alkaloid biosynthesis: 1, 1
- Taurine and hypotaurine metabolism: 1, 1
- CoA catabolism: 1, 1
- Reactions with no subsystem: 1, 0